AGORA2 Aeromonas veronii AER397: Fluorobenzoate degradation
Organism: Aeromonas veronii AER397
3 reactions and 1 gene.

reaction | equation | compartment | EC | gene rule | PMID
3-fluorocyclohexadiene-cis,cis-1,2-diol-1-carboxylate:NAD+oxidoreductase (decarboxylating) | 3-Fluorocyclohexadiene-cis,cis-1,2-diol-1-carboxylate + NAD+ => 3-Fluorocatechol + CO2 + NADH | cytosol | - | WP_005350600.1 | -
4-fluorocyclohexadiene-cis,cis-1,2-diol-1-carboxylate:NAD+oxidoreductase (decarboxylating) | 4-Fluorocyclohexadiene-cis,cis-1,2-diol-1-carboxylate + NAD+ <=> 4-Fluorocatechol + CO2 + NADH | cytosol | - | WP_005350600.1 | -
5-Fluorocyclohexadiene-cis,cis-1,2-diol-1-carboxylate:NAD+oxidoreductase (decarboxylating) | 5-Fluorocyclohexadiene-cis,cis-1,2-diol-1-carboxylate + NAD+ <=> 4-Fluorocatechol + CO2 + NADH | cytosol | - | WP_005350600.1 | -